GCA_001077535.2 (dienerlab/2026_strain_course): tRNA charging
Organism: an organism or community that the file does not name
21 reactions and 24 genes.

1. L-Tyrosine:tRNA(Tyr) ligase (AMP-forming) (rxn06280_c0), EC 6.1.1.1
   ATP + L-Tyrosine + tRNA(Tyr) ⇌ PPi + H+ + AMP + L-Tyrosyl-tRNA(Tyr)  (cytosol)
   Genes: CP011968_1_1461

2. L-Alanine:tRNA(Ala) ligase (AMP-forming) (rxn06300_c0), EC 6.1.1.7
   ATP + L-Alanine + tRNA(Ala) ⇌ PPi + H+ + AMP + L-Alanyl-tRNA  (cytosol)
   Genes: CP011968_1_1219

3. L-Arginine:tRNA(Arg) ligase (AMP-forming) (rxn06432_c0), EC 6.1.1.19
   ATP + L-Arginine + tRNA(Arg) ⇌ PPi + H+ + AMP + L-Arginyl-tRNA  (cytosol)
   Genes: CP011968_1_759

4. L-Aspartate:tRNAAsn ligase (AMP-forming) (rxn06433_c0), EC 6.1.1.23, 6.1.1.12
   ATP + L-Aspartate + tRNA(Asn) → PPi + H+ + AMP + Asp-tRNA(Asn)  (cytosol)
   Genes: CP011968_1_2702

5. L-Asparagine:tRNA(Asn) ligase (AMP-forming) (rxn06434_c0), EC 6.1.1.22
   ATP + L-Asparagine + tRNA(Asn) ⇌ PPi + H+ + AMP + Asn-tRNA(Asn)  (cytosol)
   Genes: CP011968_1_2195

6. L-Cysteine:tRNA(Cys) ligase (AMP-forming) (rxn06435_c0), EC 6.1.1.16
   ATP + L-Cysteine + tRNA(Cys) ⇌ PPi + H+ + AMP + L-Cysteinyl-tRNA(Cys)  (cytosol)
   Genes: CP011968_1_56

7. L-Glutamine:tRNA(Gln) ligase (AMP-forming) (rxn06437_c0), EC 6.1.1.18
   ATP + L-Glutamine + tRNA(Gln) ⇌ PPi + H+ + AMP + Gln-tRNA(Gln)  (cytosol)
   Genes: CP011968_1_1998

8. Glycine:tRNA(Gly) ligase (AMP-forming) (rxn06438_c0), EC 6.1.1.14
   ATP + Glycine + tRNA(Gly) → PPi + H+ + AMP + Glycyl-tRNA(Gly)  (cytosol)
   Genes: CP011968_1_2388 and CP011968_1_2389

9. L-Histidine:tRNA(His) ligase (AMP-forming) (rxn06439_c0), EC 6.1.1.21
   ATP + L-Histidine + tRNA(His) ⇌ PPi + H+ + AMP + L-Histidyl-tRNA(His)  (cytosol)
   Genes: CP011968_1_2703

10. L-Isoleucine:tRNA(Ile) ligase (AMP-forming) (rxn06440_c0), EC 6.1.1.5
   ATP + L-Isoleucine + tRNA(Ile) → PPi + H+ + AMP + L-Isoleucyl-tRNA(Ile)  (cytosol)
   Genes: CP011968_1_2479 or CP011968_1_2575 or CP011968_1_3184

11. L-Leucine:tRNA(Leu) ligase (AMP-forming) (rxn06441_c0), EC 6.1.1.4
   ATP + L-Leucine + tRNA(Leu) ⇌ PPi + H+ + AMP + L-Leucyl-tRNA  (cytosol)
   Genes: CP011968_1_2479 or CP011968_1_3184

12. L-Methionine:tRNAMet ligase (AMP-forming) (rxn06443_c0), EC 6.1.1.10
   ATP + L-Methionine + tRNA(Met) ⇌ PPi + H+ + AMP + L-Methionyl-tRNA  (cytosol)
   Genes: CP011968_1_3464

13. L-Phenylalanine:tRNA(Ala) ligase (AMP-forming) (rxn06444_c0), EC 6.1.1.20
   ATP + L-Phenylalanine + tRNA(Phe) ⇌ PPi + H+ + AMP + L-Phenylalanyl-tRNA(Phe)  (cytosol)
   Genes: CP011968_1_747 and CP011968_1_748

14. L-Proline:tRNA(Pro) ligase (AMP-forming) (rxn06445_c0), EC 6.1.1.15
   ATP + L-Proline + tRNA(Pro) ⇌ PPi + 2 H+ + AMP + L-Prolyl-tRNA(Pro)  (cytosol)
   Genes: CP011968_1_52 or CP011968_1_53

15. L-Serine:tRNA(Ser) ligase (AMP-forming) (rxn06446_c0), EC 6.1.1.11
   ATP + L-Serine + tRNA(Ser) ⇌ PPi + 2 H+ + AMP + L-Seryl-tRNA(Ser)  (cytosol)
   Genes: CP011968_1_14 or CP011968_1_2802

16. L-Threonine:tRNA(Thr) ligase (AMP-forming) (rxn06447_c0), EC 6.1.1.3
   ATP + L-Threonine + tRNA(Thr) ⇌ PPi + 2 H+ + AMP + L-Threonyl-tRNA(Thr)  (cytosol)
   Genes: CP011968_1_615

17. L-Tryptophan -tRNA(Trp) ligase (AMP-forming) (rxn06448_c0), EC 6.1.1.2
   ATP + L-Tryptophan + tRNA(Trp) → PPi + H+ + AMP + L-Tryptophanyl-tRNA(Trp)  (cytosol)
   Genes: CP011968_1_2567

18. L-Valine:tRNAVal ligase (AMP-forming) (rxn06449_c0), EC 6.1.1.9
   ATP + L-Valine + tRNA(Val) ⇌ PPi + H+ + AMP + L-Valyl-tRNA(Val)  (cytosol)
   Genes: CP011968_1_2479 or CP011968_1_2575 or CP011968_1_3184

19. L-Aspartate:tRNA(Asp) ligase (AMP-forming) (rxn06936_c0), EC 6.1.1.23, 6.1.1.12
   ATP + L-Aspartate + tRNA(Asp) ⇌ PPi + H+ + AMP + L-Aspartyl-tRNA(Asp)  (cytosol)
   Genes: CP011968_1_2702

20. L-Glutamate:tRNA(Glu) ligase (AMP-forming) (rxn06937_c0), EC 6.1.1.17
   ATP + L-Glutamate + tRNA-Glu → PPi + H+ + AMP + L-Glutamyl-tRNA-Glu  (cytosol)
   Genes: CP011968_1_54

21. Lysyl-tRNA synthetase (rxn08857_c0), EC 6.1.1.6
   ATP + L-Lysine + tRNA(Lys) ⇌ PPi + H+ + AMP + L-Lysine-tRNA (Lys)  (cytosol)
   Genes: CP011968_1_3478